pyruvate decarboxylation in an organism or community that the file does not name
Subsystem of Model Exported from COBRA Toolbox (emilpaulitz/PCM), a genome-scale metabolic model of an organism or community that the file does not name. It holds 7 reactions and 5 genes.

- (R)-N6-lipoyl-L-lysyl-[protein] + 2-(alpha-Hydroxyethyl)thiamine diphosphate + 0.0225383 prot_G00413 → ThPP, Thiamine pyrophosphate + (R)-N6-(S8-acetyldihydrolipoyl)-L-lysine residue in the chloroplast. Pyr dehydrogenase (EC 1.2.4.1), encoded by ATJea_1G10090.
- (R)-N6-(S8-acetyldihydrolipoyl)-L-lysine residue + CoA + 2.03235 prot_G00216 → [FA0705] CoA 2:0 [Acetyl coenzyme A] + (R)-N6-dihydrolipoyl-L-lysyl-(protein) in the chloroplast. DHL acetyltransferase (EC 2.3.1.12), encoded by ATJea_1G40600.
- [FA0705] CoA 2:0 [Acetyl coenzyme A] + (R)-N6-dihydrolipoyl-L-lysyl-(protein) + 2.03235 prot_G00216 → (R)-N6-(S8-acetyldihydrolipoyl)-L-lysine residue + CoA in the chloroplast. DHL acetyltransferase (reversible) (EC 2.3.1.12), encoded by ATJea_1G40600.
- (R)-N6-(S8-acetyldihydrolipoyl)-L-lysine residue + CoA + 2.10834 prot_G00819 → [FA0705] CoA 2:0 [Acetyl coenzyme A] + (R)-N6-dihydrolipoyl-L-lysyl-(protein) in the chloroplast. DHL acetyltransferase (EC 2.3.1.12), encoded by ATJea_3G34840.
- [FA0705] CoA 2:0 [Acetyl coenzyme A] + (R)-N6-dihydrolipoyl-L-lysyl-(protein) + 2.10834 prot_G00819 → (R)-N6-(S8-acetyldihydrolipoyl)-L-lysine residue + CoA in the chloroplast. DHL acetyltransferase (reversible) (EC 2.3.1.12), encoded by ATJea_3G34840.
- (R)-N6-lipoyl-L-lysyl-[protein] + 2-(alpha-Hydroxyethyl)thiamine diphosphate + 0.0211077 prot_G00241 → ThPP, Thiamine pyrophosphate + (R)-N6-(S8-acetyldihydrolipoyl)-L-lysine residue in the chloroplast. Pyr dehydrogenase (EC 1.2.4.1), encoded by ATJea_1G36830.
- (R)-N6-lipoyl-L-lysyl-[protein] + 2-(alpha-Hydroxyethyl)thiamine diphosphate + 0.0209608 prot_G00547 → ThPP, Thiamine pyrophosphate + (R)-N6-(S8-acetyldihydrolipoyl)-L-lysine residue in the chloroplast. Pyr dehydrogenase (EC 1.2.4.1), encoded by ATJea_2G33660.

Genes: ATJea_1G40600, ATJea_3G34840, ATJea_1G10090, ATJea_1G36830, ATJea_2G33660